One subsystem of lane121s003971_bin.1.s (franciscozorrilla/soil_auxo), a genome-scale metabolic model of an organism or community that the file does not name: 175 reactions and 91 genes (part 1 of 2).
The model file names no subsystems; reactions are grouped by the subsystem or pathway that their identifiers have in BiGG, VMH, KEGG or MetaCyc, so a group may be only a fragment of its pathway.

1. 1,2 diacylglycerol transport via flipping (periplasm to cytoplasm, n-C14:0)
   1,2-Diacyl-sn-glycerol (ditetradecanoyl, n-C14:0) [periplasm] => 1,2-Diacyl-sn-glycerol (ditetradecanoyl, n-C14:0) [cytosol]

2. 1,2 diacylglycerol transport via flipping (periplasm to cytoplasm, n-C16:0)
   1,2-Diacyl-sn-glycerol (dihexadecanoyl, n-C16:0) [periplasm] => 1,2-Diacyl-sn-glycerol (dihexadecanoyl, n-C16:0) [cytosol]

3. 1,2 diacylglycerol transport via flipping (periplasm to cytoplasm, n-C18:0)
   1,2-Diacyl-sn-glycerol (dioctadecanoyl, n-C18:0) [periplasm] => 1,2-Diacyl-sn-glycerol (dioctadecanoyl, n-C18:0) [cytosol]

4. 1,2 diacylglycerol transport via flipping (periplasm to cytoplasm, n-C18:1)
   1,2-Diacyl-sn-glycerol (dioctadec-11-enoyl, n-C18:1) [periplasm] => 1,2-Diacyl-sn-glycerol (dioctadec-11-enoyl, n-C18:1) [cytosol]

5. 1,4-alpha-D-glucan transport via ABC system (periplasm)
   1,4-alpha-D-glucan [periplasm] + ATP [cytosol] + H2O [cytosol] => 1,4-alpha-D-glucan [cytosol] + ADP [cytosol] + H+ [cytosol] + Phosphate [cytosol]
   Genes: NODE_4_length_239833_cov_104_060708_163

6. 2 5 diketo D gluconate transport via proton symport  reversible  periplasm
   2,5-diketo-D-gluconate [periplasm] + H+ [periplasm] => 2,5-diketo-D-gluconate [cytosol] + H+ [cytosol]

7. 2-Acyl-sn-glycero-3-phosphatidate (n-C14:1) transporter via facilitated diffusion (periplasm)
   2-tetradec-7-enoyl-sn-glycerol 3-phosphate [periplasm] => 2-tetradec-7-enoyl-sn-glycerol 3-phosphate [cytosol]

8. 2-Acyl-sn-glycero-3-phosphatidate (n-C16:1) transporter via facilitated diffusion (periplasm)
   2-hexadec-9-enoyl-sn-glycerol 3-phosphate [periplasm] => 2-hexadec-9-enoyl-sn-glycerol 3-phosphate [cytosol]

9. 2-Acyl-sn-glycero-3-phosphoethanolamine (n-C12:0) transporter via facilitated diffusion (periplasm)
   2-Acyl-sn-glycero-3-phosphoethanolamine (n-C12:0) [periplasm] => 2-Acyl-sn-glycero-3-phosphoethanolamine (n-C12:0) [cytosol]

10. 2-Acyl-sn-glycero-3-phosphoethanolamine (n-C14:1) transporter via facilitated diffusion (periplasm)
   2-Acyl-sn-glycero-3-phosphoethanolamine (n-C14:1) [periplasm] => 2-Acyl-sn-glycero-3-phosphoethanolamine (n-C14:1) [cytosol]

11. 2-Acyl-sn-glycero-3-phosphoethanolamine (n-C16:0) transporter via facilitated diffusion (periplasm)
   2-Acyl-sn-glycero-3-phosphoethanolamine (n-C16:0) [periplasm] => 2-Acyl-sn-glycero-3-phosphoethanolamine (n-C16:0) [cytosol]

12. 2-Acyl-sn-glycero-3-phosphoethanolamine (n-C16:1) transporter via facilitated diffusion (periplasm)
   2-Acyl-sn-glycero-3-phosphoethanolamine (n-C16:1) [periplasm] => 2-Acyl-sn-glycero-3-phosphoethanolamine (n-C16:1) [cytosol]

13. 2-Acyl-sn-glycero-3-phosphoethanolamine (n-C18:1) transporter via facilitated diffusion (periplasm)
   2-Acyl-sn-glycero-3-phosphoethanolamine (n-C18:1) [periplasm] => 2-Acyl-sn-glycero-3-phosphoethanolamine (n-C18:1) [cytosol]

14. 2-Acyl-sn-glycero-3-phosphoglycerol (n-C12:0) transporter via facilitated diffusion (periplasm)
   2-Acyl-sn-glycero-3-phosphoglycerol (n-C12:0) [periplasm] => 2-Acyl-sn-glycero-3-phosphoglycerol (n-C12:0) [cytosol]

15. 2-Acyl-sn-glycero-3-phosphoglycerol (n-C14:0) transporter via facilitated diffusion (periplasm)
   2-Acyl-sn-glycero-3-phosphoglycerol (n-C14:0) [periplasm] => 2-Acyl-sn-glycero-3-phosphoglycerol (n-C14:0) [cytosol]

16. 2-Acyl-sn-glycero-3-phosphoglycerol (n-C14:1) transporter via facilitated diffusion (periplasm)
   2-Acyl-sn-glycero-3-phosphoglycerol (n-C14:1) [periplasm] => 2-Acyl-sn-glycero-3-phosphoglycerol (n-C14:1) [cytosol]

17. 2-Acyl-sn-glycero-3-phosphoglycerol (n-C16:0) transporter via facilitated diffusion (periplasm)
   2-Acyl-sn-glycero-3-phosphoglycerol (n-C16:0) [periplasm] => 2-Acyl-sn-glycero-3-phosphoglycerol (n-C16:0) [cytosol]

18. 2-Acyl-sn-glycero-3-phosphoglycerol (n-C16:1) transporter via facilitated diffusion (periplasm)
   2-Acyl-sn-glycero-3-phosphoglycerol (n-C16:1) [periplasm] => 2-Acyl-sn-glycero-3-phosphoglycerol (n-C16:1) [cytosol]

19. 2-Acyl-sn-glycero-3-phosphoglycerol (n-C18:0) transporter via facilitated diffusion (periplasm)
   2-Acyl-sn-glycero-3-phosphoglycerol (n-C18:0) [periplasm] => 2-Acyl-sn-glycero-3-phosphoglycerol (n-C18:0) [cytosol]

20. 2-Acyl-sn-glycero-3-phosphoglycerol (n-C18:1) transporter via facilitated diffusion (periplasm)
   2-Acyl-sn-glycero-3-phosphoglycerol (n-C18:1) [periplasm] => 2-Acyl-sn-glycero-3-phosphoglycerol (n-C18:1) [cytosol]

21. 2 ketogluconate transporter
   2-Dehydro-D-gluconate [periplasm] + H+ [periplasm] => 2-Dehydro-D-gluconate [cytosol] + H+ [cytosol]

22. Acetoacetate transport via proton symport  (periplasm)
   Acetoacetate [periplasm] + H+ [periplasm] => Acetoacetate [cytosol] + H+ [cytosol]
   Genes: NODE_9_length_118099_cov_94_274881_110

23. N-Acetyl-D-glucosamine transport via PEP:Pyr PTS  (periplasm)
   N-Acetyl-D-glucosamine [periplasm] + Phosphoenolpyruvate [cytosol] => N-Acetyl-D-glucosamine 6-phosphate [cytosol] + Pyruvate [cytosol]
   Genes: NODE_12_length_89471_cov_102_849207_39

24. Acetate transport in via proton symport
   Acetate [periplasm] + 2 H+ [periplasm] => Acetate [cytosol] + 2 H+ [cytosol]

25. Adenosine transport in via proton symport (periplasm)
   Adenosine [periplasm] + H+ [periplasm] => Adenosine [cytosol] + H+ [cytosol]
   Genes: NODE_3_length_562629_cov_110_301473_140 or NODE_3_length_562629_cov_110_301473_141

26. D-alanyl-D-alanine (DalaDala) transport via ABC system (periplasm)
   D-Alanyl-D-alanine [periplasm] + ATP [cytosol] + H2O [cytosol] => ADP [cytosol] + D-Alanyl-D-alanine [cytosol] + H+ [cytosol] + Phosphate [cytosol]
   Genes: NODE_1_length_1525267_cov_97_535093_355 or (NODE_1_length_1525267_cov_97_535093_355 and NODE_5_length_181658_cov_106_034018_176) or (NODE_4_length_239833_cov_104_060708_64 and NODE_8_length_127168_cov_92_855828_11) or (NODE_4_length_239833_cov_104_060708_64 and NODE_4_length_239833_cov_104_060708_67 and NODE_5_length_181658_cov_106_034018_176) or (NODE_4_length_239833_cov_104_060708_64 and NODE_5_length_181658_cov_106_034018_175 and NODE_5_length_181658_cov_106_034018_176)

27. L-alanine transport via ABC system (periplasm)
   L-Alanine [periplasm] + ATP [cytosol] + H2O [cytosol] => ADP [cytosol] + L-Alanine [cytosol] + H+ [cytosol] + Phosphate [cytosol]
   Genes: NODE_1_length_1525267_cov_97_535093_818 or (NODE_1_length_1525267_cov_97_535093_816 and NODE_1_length_1525267_cov_97_535093_818) or (NODE_1_length_1525267_cov_97_535093_816 and NODE_1_length_1525267_cov_97_535093_817 and NODE_1_length_1525267_cov_97_535093_818)

28. L-alanine transport in via proton symport (periplasm)
   L-Alanine [periplasm] + H+ [periplasm] => L-Alanine [cytosol] + H+ [cytosol]
   Genes: NODE_2_length_1518972_cov_103_605725_256

29. L-arginine transport via ABC system (periplasm), EC 3.6.3.21
   L-Arginine [periplasm] + ATP [cytosol] + H2O [cytosol] => ADP [cytosol] + L-Arginine [cytosol] + H+ [cytosol] + Phosphate [cytosol]
   Genes: NODE_7_length_129651_cov_100_316313_36

30. Arsenite transporter via sodium antiport (periplasm)
   Arsenite [cytosol] + Sodium [periplasm] => Arsenite [periplasm] + Sodium [cytosol]
   Genes: NODE_1_length_1525267_cov_97_535093_850

31. L-aspartate transport via ABC system (periplasm), EC 3.6.3.21
   L-Aspartate [periplasm] + ATP [cytosol] + H2O [cytosol] => ADP [cytosol] + L-Aspartate [cytosol] + H+ [cytosol] + Phosphate [cytosol]
   Genes: NODE_1_length_1525267_cov_97_535093_263 or NODE_1_length_1525267_cov_97_535093_838

32. Succinate:aspartate antiporter (periplasm)
   L-Aspartate [periplasm] + Succinate [cytosol] <=> L-Aspartate [cytosol] + Succinate [periplasm]
   Genes: NODE_7_length_129651_cov_100_316313_18

33. Succintate transport via proton symport (3 H) (periplasm)
   3 H+ [periplasm] + Succinate [periplasm] => 3 H+ [cytosol] + Succinate [cytosol]
   Genes: NODE_7_length_129651_cov_100_316313_18

34. Succinate:fumarate antiporter (periplasm)
   Fumarate [periplasm] + Succinate [cytosol] <=> Fumarate [cytosol] + Succinate [periplasm]
   Genes: NODE_7_length_129651_cov_100_316313_18

35. Fumarate transport via diffusion in (periplasm)
   Fumarate [periplasm] <=> Fumarate [cytosol]

36. Succinate:malate antiporter (periplasm)
   L-Malate [periplasm] + Succinate [cytosol] <=> L-Malate [cytosol] + Succinate [periplasm]
   Genes: NODE_7_length_129651_cov_100_316313_18

37. Succinate:D-tartrate antiporter (periplasm)
   Succinate [cytosol] + D-tartrate [periplasm] <=> Succinate [periplasm] + D-tartrate [cytosol]
   Genes: NODE_7_length_129651_cov_100_316313_18

38. D Tartrate facilitated transport periplasm
   D-tartrate [periplasm] <=> D-tartrate [cytosol]

39. L-asparate transport via proton symport (3 H) (periplasm)
   L-Aspartate [periplasm] + 3 H+ [periplasm] => L-Aspartate [cytosol] + 3 H+ [cytosol]
   Genes: NODE_7_length_129651_cov_100_316313_18

40. L-aspartate transport in via proton symport (periplasm)
   L-Aspartate [periplasm] + H+ [periplasm] => L-Aspartate [cytosol] + H+ [cytosol]
   Genes: NODE_1_length_1525267_cov_97_535093_1270

41. Beta-alanine transport in via proton symport (periplasm)
   Beta-Alanine [periplasm] + H+ [periplasm] => Beta-Alanine [cytosol] + H+ [cytosol]
   Genes: NODE_2_length_1518972_cov_103_605725_256

42. Butanesulfonate transport via ABC system (periplasm)
   ATP [cytosol] + Butanesulfonate [periplasm] + H2O [cytosol] => ADP [cytosol] + Butanesulfonate [cytosol] + H+ [cytosol] + Phosphate [cytosol]
   Genes: NODE_10_length_112508_cov_107_993267_103 or (NODE_10_length_112508_cov_107_993267_102 and NODE_7_length_129651_cov_100_316313_12) or (NODE_10_length_112508_cov_107_993267_103 and NODE_7_length_129651_cov_100_316313_15) or (NODE_3_length_562629_cov_110_301473_228 and NODE_5_length_181658_cov_106_034018_7)

43. Butyrate transport via proton symport, reversible (periplasm)
   Butyrate (n-C4:0) [periplasm] + H+ [periplasm] => Butyrate (n-C4:0) [cytosol] + H+ [cytosol]
   Genes: NODE_9_length_118099_cov_94_274881_110

44. Benzoate transport in via proton symport  2H
   Benzoate [periplasm] + 2 H+ [periplasm] => Benzoate [cytosol] + 2 H+ [cytosol]

45. Cadmium (Cd+2) transport out via proton antiport (periplasm)
   Cadmium [cytosol] + H+ [periplasm] + Potassium [periplasm] => Cadmium [periplasm] + H+ [cytosol] + Potassium [cytosol]
   Genes: NODE_2_length_1518972_cov_103_605725_1374 or NODE_4_length_239833_cov_104_060708_1 or (NODE_2_length_1518972_cov_103_605725_1177 and NODE_2_length_1518972_cov_103_605725_1374) or (NODE_2_length_1518972_cov_103_605725_1177 and NODE_4_length_239833_cov_104_060708_1)

46. Cellobiose transport via PEPPyr PTS
   Cellobiose [extracellular space] + Phosphoenolpyruvate [cytosol] => 6-Phospho-beta-D-glucosyl-(1,4)-D-glucose [cytosol] + Pyruvate [cytosol]
   Genes: (NODE_1_length_1525267_cov_97_535093_281 and NODE_2_length_1518972_cov_103_605725_825 and NODE_2_length_1518972_cov_103_605725_826) or (NODE_2_length_1518972_cov_103_605725_825 and NODE_2_length_1518972_cov_103_605725_826 and NODE_3_length_562629_cov_110_301473_263) or (NODE_2_length_1518972_cov_103_605725_825 and NODE_2_length_1518972_cov_103_605725_826 and NODE_3_length_562629_cov_110_301473_262 and NODE_3_length_562629_cov_110_301473_263 and NODE_3_length_562629_cov_110_301473_264)

47. L-Cysteinylglycine (Cys-Gly) transport via ABC system (periplasm)
   ATP [cytosol] + Cys Gly [periplasm] + H2O [cytosol] => ADP [cytosol] + Cys Gly [cytosol] + H+ [cytosol] + Phosphate [cytosol]
   Genes: (NODE_4_length_239833_cov_104_060708_64 and NODE_8_length_127168_cov_92_855828_11) or (NODE_4_length_239833_cov_104_060708_64 and NODE_4_length_239833_cov_104_060708_67 and NODE_5_length_181658_cov_106_034018_176) or (NODE_4_length_239833_cov_104_060708_64 and NODE_5_length_181658_cov_106_034018_175 and NODE_5_length_181658_cov_106_034018_176)

48. CO2 transporter via diffusion (periplasm)
   CO2 [periplasm] <=> CO2 [cytosol]
   Genes: none (spontaneous)

49. Cobalt transport out via proton antiporter (periplasm)
   Co2+ [cytosol] + H+ [periplasm] + Potassium [periplasm] => Co2+ [periplasm] + H+ [cytosol] + Potassium [cytosol]
   Genes: NODE_2_length_1518972_cov_103_605725_1374 or NODE_4_length_239833_cov_104_060708_1 or (NODE_2_length_1518972_cov_103_605725_1177 and NODE_2_length_1518972_cov_103_605725_1374) or (NODE_2_length_1518972_cov_103_605725_1177 and NODE_4_length_239833_cov_104_060708_1)

50. L-carnitine transport via ABC system (periplasm)
   ATP [cytosol] + L-Carnitine [periplasm] + H2O [cytosol] => ADP [cytosol] + L-Carnitine [cytosol] + H+ [cytosol] + Phosphate [cytosol]
   Genes: NODE_54_length_1416_cov_23_239731_1

51. Copper transport via ABC system (periplasm), EC 3.6.3.4
   ATP [cytosol] + Copper [periplasm] + H2O [cytosol] => ADP [cytosol] + Copper [cytosol] + H+ [cytosol] + Phosphate [cytosol]
   Genes: NODE_1_length_1525267_cov_97_535093_728

52. Cyanate transport via proton symport  periplasm
   Hydrogen cyanide [periplasm] + H+ [periplasm] => Hydrogen cyanide [cytosol] + H+ [cytosol]

53. L-cysteine export via ABC system (cytoplasm to periplasm), EC 3.6.3.21
   ATP [cytosol] + L-Cysteine [cytosol] + H2O [cytosol] => ADP [cytosol] + L-Cysteine [periplasm] + H+ [cytosol] + Phosphate [cytosol]
   Genes: NODE_1_length_1525267_cov_97_535093_804 and NODE_1_length_1525267_cov_97_535093_805

54. L-cysteine export via facilitated transport
   L-Cysteine [cytosol] => L-Cysteine [periplasm]
   Genes: NODE_1_length_1525267_cov_97_535093_299 or NODE_1_length_1525267_cov_97_535093_326 or NODE_6_length_166812_cov_93_969293_144

55. Cytidine transport in via proton symport (periplasm)
   Cytidine [periplasm] + H+ [periplasm] => Cytidine [cytosol] + H+ [cytosol]
   Genes: NODE_3_length_562629_cov_110_301473_141

56. Deoxyadenosine transport in via proton symport (periplasm)
   Deoxyadenosine [periplasm] + H+ [periplasm] => Deoxyadenosine [cytosol] + H+ [cytosol]
   Genes: NODE_3_length_562629_cov_110_301473_140 or NODE_3_length_562629_cov_110_301473_141

57. D-alanine transport in via proton symport (periplasm)
   D-Alanine [periplasm] + H+ [periplasm] => D-Alanine [cytosol] + H+ [cytosol]
   Genes: NODE_2_length_1518972_cov_103_605725_256

58. Deoxycytidine transport in via proton symport (periplasm)
   Deoxycytidine [periplasm] + H+ [periplasm] => Deoxycytidine [cytosol] + H+ [cytosol]
   Genes: NODE_3_length_562629_cov_110_301473_140 or NODE_3_length_562629_cov_110_301473_141

59. D-serine transport in via proton symport (periplasm)
   H+ [periplasm] + D-Serine [periplasm] => H+ [cytosol] + D-Serine [cytosol]
   Genes: NODE_2_length_1518972_cov_103_605725_256

60. Deoxyuridine transport in via proton symport (periplasm)
   Deoxyuridine [periplasm] + H+ [periplasm] => Deoxyuridine [cytosol] + H+ [cytosol]
   Genes: NODE_3_length_562629_cov_110_301473_140 or NODE_3_length_562629_cov_110_301473_141

61. 1-deoxy-d-xyluose transport
   1-deoxy-D-xylulose [periplasm] + H+ [periplasm] => 1-deoxy-D-xylulose [cytosol] + H+ [cytosol]

62. D-lactate transport via proton symport (periplasm)
   H+ [periplasm] + D-Lactate [periplasm] => H+ [cytosol] + D-Lactate [cytosol]
   Genes: NODE_3_length_562629_cov_110_301473_276

63. Ethanesulfonate transport via ABC system (periplasm)
   ATP [cytosol] + Ethanesulfonate [periplasm] + H2O [cytosol] => ADP [cytosol] + Ethanesulfonate [cytosol] + H+ [cytosol] + Phosphate [cytosol]
   Genes: NODE_10_length_112508_cov_107_993267_103 or (NODE_10_length_112508_cov_107_993267_102 and NODE_7_length_129651_cov_100_316313_12) or (NODE_3_length_562629_cov_110_301473_228 and NODE_5_length_181658_cov_106_034018_7)

64. Ethanol reversible transport via diffusion (periplasm)
   Ethanol [periplasm] <=> Ethanol [cytosol]
   Genes: none (spontaneous)

65. Fatty-acid--CoA ligase (isovalerate transport via vectoral Co-A coupling)
   3-Methylbutanoic acid [periplasm] + ATP [cytosol] + CoA [cytosol] + H+ [periplasm] => AMP [cytosol] + H+ [cytosol] + Isovaleryl-CoA [cytosol] + Diphosphate [cytosol]

66. Iron(II) transport out via antiport (periplasm)
   Fe2+ [cytosol] + H+ [periplasm] + Potassium [periplasm] => Fe2+ [periplasm] + H+ [cytosol] + Potassium [cytosol]
   Genes: NODE_2_length_1518972_cov_103_605725_1374 or NODE_4_length_239833_cov_104_060708_1 or (NODE_2_length_1518972_cov_103_605725_1177 and NODE_2_length_1518972_cov_103_605725_1374) or (NODE_2_length_1518972_cov_103_605725_1177 and NODE_4_length_239833_cov_104_060708_1)

67. Enterochelin transport (secretion)
   Enterochelin [cytosol] + H+ [periplasm] => Enterochelin [periplasm] + H+ [cytosol]

68. Fructose transport via PEP:Pyr PTS (f6p generating) (periplasm)
   D-Fructose [periplasm] + Phosphoenolpyruvate [cytosol] => D-Fructose 6-phosphate [cytosol] + Pyruvate [cytosol]
   Genes: NODE_132_length_698_cov_1_069243_1

69. Fumarate transport via proton symport (3 H) (periplasm)
   Fumarate [periplasm] + 3 H+ [periplasm] => Fumarate [cytosol] + 3 H+ [cytosol]
   Genes: NODE_7_length_129651_cov_100_316313_18

70. Sn-glycerol-3-phosphocholine transport via ABC system (periplasm)
   ATP [cytosol] + Sn-Glycero-3-phosphocholine [periplasm] + H2O [cytosol] => ADP [cytosol] + Sn-Glycero-3-phosphocholine [cytosol] + H+ [cytosol] + Phosphate [cytosol]
   Genes: NODE_4_length_239833_cov_104_060708_163

71. Sn-glycerol-3-phosphoethanolamine transport via ABC system (periplasm)
   ATP [cytosol] + Sn-Glycero-3-phosphoethanolamine [periplasm] + H2O [cytosol] => ADP [cytosol] + Sn-Glycero-3-phosphoethanolamine [cytosol] + H+ [cytosol] + Phosphate [cytosol]
   Genes: NODE_4_length_239833_cov_104_060708_163

72. Sn-glycerol-3-phosphoglycerol transport via ABC system (periplasm)
   ATP [cytosol] + Glycerophosphoglycerol [periplasm] + H2O [cytosol] => ADP [cytosol] + Glycerophosphoglycerol [cytosol] + H+ [cytosol] + Phosphate [cytosol]
   Genes: NODE_4_length_239833_cov_104_060708_163

73. D-galactose transport via ABC system (periplasm), EC 3.6.3.17
   ATP [cytosol] + D-Galactose [periplasm] + H2O [cytosol] => ADP [cytosol] + D-Galactose [cytosol] + H+ [cytosol] + Phosphate [cytosol]
   Genes: NODE_2_length_1518972_cov_103_605725_566 or NODE_2_length_1518972_cov_103_605725_567

74. D-glucose transport via ABC system (periplasm), EC 3.6.3.17
   ATP [cytosol] + D-Glucose [periplasm] + H2O [cytosol] => ADP [cytosol] + D-Glucose [cytosol] + H+ [cytosol] + Phosphate [cytosol]
   Genes: NODE_2_length_1518972_cov_103_605725_567

75. D-glucose transport via PEP:Pyr PTS (periplasm)
   D-Glucose [periplasm] + Phosphoenolpyruvate [cytosol] => D-Glucose 6-phosphate [cytosol] + Pyruvate [cytosol]
   Genes: NODE_132_length_698_cov_1_069243_1

76. L-glutamine transport via ABC system (periplasm), EC 3.6.3.21
   ATP [cytosol] + L-Glutamine [periplasm] + H2O [cytosol] => ADP [cytosol] + L-Glutamine [cytosol] + H+ [cytosol] + Phosphate [cytosol]
   Genes: NODE_5_length_181658_cov_106_034018_72 or (NODE_5_length_181658_cov_106_034018_72 and NODE_7_length_129651_cov_100_316313_37)

77. L-glutamate transport via ABC system (periplasm), EC 3.6.3.21
   ATP [cytosol] + L-Glutamate [periplasm] + H2O [cytosol] => ADP [cytosol] + L-Glutamate [cytosol] + H+ [cytosol] + Phosphate [cytosol]
   Genes: NODE_1_length_1525267_cov_97_535093_263 or NODE_1_length_1525267_cov_97_535093_838

78. L-glutamate transport via proton symport, reversible (periplasm)
   L-Glutamate [periplasm] + H+ [periplasm] => L-Glutamate [cytosol] + H+ [cytosol]
   Genes: NODE_1_length_1525267_cov_97_535093_1270 or NODE_1_length_1525267_cov_97_535093_1312

79. Sn-Glycerol 3-phosphate transport via ABC system (periplasm), EC 3.6.3.20
   ATP [cytosol] + Glycerol 3-phosphate [periplasm] + H2O [cytosol] => ADP [cytosol] + Glycerol 3-phosphate [cytosol] + H+ [cytosol] + Phosphate [cytosol]
   Genes: NODE_4_length_239833_cov_104_060708_163

80. Glycolate transport via proton symport, reversible (periplasm)
   Glycolate [periplasm] + H+ [periplasm] => Glycolate [cytosol] + H+ [cytosol]
   Genes: NODE_3_length_562629_cov_110_301473_276

81. Glycerol transport via channel (periplasm)
   Glycerol [cytosol] <=> Glycerol [periplasm]
   Genes: none (spontaneous)

82. Glycine transport in via proton symport (periplasm)
   Glycine [periplasm] + H+ [periplasm] => Glycine [cytosol] + H+ [cytosol]
   Genes: NODE_2_length_1518972_cov_103_605725_256

83. Guanine transport in via proton symport (periplasm)
   Guanine [periplasm] + H+ [periplasm] => Guanine [cytosol] + H+ [cytosol]
   Genes: NODE_2_length_1518972_cov_103_605725_862

84. H2O transport via diffusion (periplasm)
   H2O [periplasm] <=> H2O [cytosol]
   Genes: NODE_2_length_1518972_cov_103_605725_1309 (can also be spontaneous)

85. Hexanoate transport via proton symport, reversible (periplasm)
   H+ [periplasm] + Hexanoate (n-C6:0) [periplasm] => H+ [cytosol] + Hexanoate (n-C6:0) [cytosol]
   Genes: NODE_9_length_118099_cov_94_274881_110

86. Hypoxanthine transport in via proton symport (periplasm)
   H+ [periplasm] + Hypoxanthine [periplasm] => H+ [cytosol] + Hypoxanthine [cytosol]
   Genes: NODE_2_length_1518972_cov_103_605725_862

87. L-isoleucine transport via ABC system (periplasm)
   ATP [cytosol] + H2O [cytosol] + L-Isoleucine [periplasm] => ADP [cytosol] + H+ [cytosol] + L-Isoleucine [cytosol] + Phosphate [cytosol]
   Genes: NODE_1_length_1525267_cov_97_535093_816 or NODE_1_length_1525267_cov_97_535093_818 or (NODE_1_length_1525267_cov_97_535093_816 and NODE_1_length_1525267_cov_97_535093_818) or (NODE_1_length_1525267_cov_97_535093_816 and NODE_1_length_1525267_cov_97_535093_817 and NODE_1_length_1525267_cov_97_535093_818) or (NODE_1_length_1525267_cov_97_535093_817 and NODE_1_length_1525267_cov_97_535093_818 and NODE_1_length_1525267_cov_97_535093_819)

88. Isethionate transport via ABC system (periplasm)
   ATP [cytosol] + H2O [cytosol] + Isethionic acid [periplasm] => ADP [cytosol] + H+ [cytosol] + Isethionic acid [cytosol] + Phosphate [cytosol]
   Genes: NODE_10_length_112508_cov_107_993267_103 or (NODE_10_length_112508_cov_107_993267_102 and NODE_7_length_129651_cov_100_316313_12) or (NODE_10_length_112508_cov_107_993267_103 and NODE_7_length_129651_cov_100_316313_15) or (NODE_3_length_562629_cov_110_301473_228 and NODE_5_length_181658_cov_106_034018_7)

89. L-alanyl-L-glutamate transport in via proton symport (periplasm)
   L-alanine-L-glutamate [periplasm] + H+ [periplasm] => L-alanine-L-glutamate [cytosol] + H+ [cytosol]
   Genes: NODE_4_length_239833_cov_104_060708_114 or NODE_4_length_239833_cov_104_060708_31

90. Lactose transport via proton aniport (periplasm)
   H+ [periplasm] + Lactose [cytosol] => H+ [cytosol] + Lactose [periplasm]
   Genes: NODE_3_length_562629_cov_110_301473_151

91. L-cysteate transport via ABC system (periplasm)
   L-Cysteate [periplasm] + ATP [cytosol] + H2O [cytosol] => L-Cysteate [cytosol] + ADP [cytosol] + H+ [cytosol] + Phosphate [cytosol]
   Genes: NODE_10_length_112508_cov_107_993267_103

92. L-leucine transport via ABC system (periplasm)
   ATP [cytosol] + H2O [cytosol] + L-Leucine [periplasm] => ADP [cytosol] + H+ [cytosol] + L-Leucine [cytosol] + Phosphate [cytosol]
   Genes: NODE_1_length_1525267_cov_97_535093_816 or NODE_1_length_1525267_cov_97_535093_818 or (NODE_1_length_1525267_cov_97_535093_816 and NODE_1_length_1525267_cov_97_535093_818) or (NODE_1_length_1525267_cov_97_535093_816 and NODE_1_length_1525267_cov_97_535093_817 and NODE_1_length_1525267_cov_97_535093_818) or (NODE_1_length_1525267_cov_97_535093_817 and NODE_1_length_1525267_cov_97_535093_818 and NODE_1_length_1525267_cov_97_535093_819)

93. L-lactate reversible transport via proton symport (periplasm)
   H+ [periplasm] + L-Lactate [periplasm] => H+ [cytosol] + L-Lactate [cytosol]
   Genes: NODE_3_length_562629_cov_110_301473_276

94. Maltohexaose transport via ABC system (periplasm)
   ATP [cytosol] + H2O [cytosol] + Maltohexaose [periplasm] => ADP [cytosol] + H+ [cytosol] + Maltohexaose [cytosol] + Phosphate [cytosol]
   Genes: NODE_4_length_239833_cov_104_060708_163

95. Maltose transport via ABC system (periplasm), EC 3.6.3.19
   ATP [cytosol] + H2O [cytosol] + Maltose [periplasm] => ADP [cytosol] + H+ [cytosol] + Maltose [cytosol] + Phosphate [cytosol]
   Genes: NODE_4_length_239833_cov_104_060708_163

96. Malate transport via proton symport (3 H) (periplasm)
   3 H+ [periplasm] + L-Malate [periplasm] => 3 H+ [cytosol] + L-Malate [cytosol]
   Genes: NODE_7_length_129651_cov_100_316313_18

97. D-mannose transport via PEP:Pyr PTS (periplasm)
   D-Mannose [periplasm] + Phosphoenolpyruvate [cytosol] => D-Mannose 6-phosphate [cytosol] + Pyruvate [cytosol]
   Genes: NODE_132_length_698_cov_1_069243_1

98. L-methionine transport via ABC system (periplasm)
   ATP [cytosol] + H2O [cytosol] + L-Methionine [periplasm] => ADP [cytosol] + H+ [cytosol] + L-Methionine [cytosol] + Phosphate [cytosol]
   Genes: (NODE_11_length_89892_cov_100_306296_78 and NODE_7_length_129651_cov_100_316313_94) or (NODE_7_length_129651_cov_100_316313_93 and NODE_7_length_129651_cov_100_316313_94) or (NODE_11_length_89892_cov_100_306296_78 and NODE_7_length_129651_cov_100_316313_93 and NODE_7_length_129651_cov_100_316313_94)

99. Methanesulfonate transport via ABC system (periplasm)
   ATP [cytosol] + H2O [cytosol] + Methanesulfonate [periplasm] => ADP [cytosol] + H+ [cytosol] + Methanesulfonate [cytosol] + Phosphate [cytosol]
   Genes: NODE_10_length_112508_cov_107_993267_103 or (NODE_10_length_112508_cov_107_993267_102 and NODE_7_length_129651_cov_100_316313_12) or (NODE_3_length_562629_cov_110_301473_228 and NODE_5_length_181658_cov_106_034018_7)

Subsystem: Transport, Inner Membrane